Pathway: Nucleotide metabolism - Paracoccus methylovorus
KEGG pathway pmeh01232
Organism: Paracoccus methylovorus (Prokaryotes > Bacteria > Alphaproteobacteria > Paracoccus)
Projected from a reference pathway through KEGG orthologs, so not all of it need apply to this organism.
Class: Pathway map

Deoxyribonucleotide biosynthesis, ADP/GDP/CDP/UDP => dATP/dGTP/dCTP/dUTP (module M00053, complete in this genome)
1) ADP => dADP. dADP + Thioredoxin disulfide + H2O <=> Thioredoxin + ADP (R02017, EC 1.17.4.1). Catalysed by ribonucleoside-diphosphate reductase alpha chain: JWJ88_07475, nrdE (JWJ88_16195), JWJ88_18180; ribonucleoside-diphosphate reductase beta chain: nrdF (JWJ88_16190).
2) dADP <=> dATP. ATP + dADP <=> ADP + dATP (R01137, EC 2.7.4.6). Catalysed by nucleoside-diphosphate kinase: ndk (JWJ88_18250).
3) New starting compound: GDP => dGDP. dGDP + Thioredoxin disulfide + H2O <=> GDP + Thioredoxin (R02019, EC 1.17.4.1). Catalysed by ribonucleoside-diphosphate reductase alpha chain: JWJ88_07475, nrdE, JWJ88_18180; ribonucleoside-diphosphate reductase beta chain: nrdF.
4) dGDP <=> dGTP. ATP + dGDP <=> ADP + dGTP (R01857, EC 2.7.4.6). Catalysed by nucleoside-diphosphate kinase: ndk.
5) New starting compound: CDP => dCDP. dCDP + Thioredoxin disulfide + H2O <=> Thioredoxin + CDP (R02024, EC 1.17.4.1). Catalysed by ribonucleoside-diphosphate reductase alpha chain: JWJ88_07475, nrdE, JWJ88_18180; ribonucleoside-diphosphate reductase beta chain: nrdF.
6) dCDP <=> dCTP. ATP + dCDP <=> ADP + dCTP (R02326, EC 2.7.4.6). Catalysed by nucleoside-diphosphate kinase: ndk.
7) New starting compound: UDP <=> dUDP. dUDP + Thioredoxin disulfide + H2O <=> Thioredoxin + UDP (R02018, EC 1.17.4.1). Catalysed by ribonucleoside-diphosphate reductase alpha chain: JWJ88_07475, nrdE, JWJ88_18180; ribonucleoside-diphosphate reductase beta chain: nrdF.
8) dUDP <=> dUTP. ATP + dUDP <=> ADP + dUTP (R02331, EC 2.7.4.6). Catalysed by nucleoside-diphosphate kinase: ndk.

Pyrimidine deoxyribonucleotide biosynthesis, UDP => dTTP (module M00938, complete in this genome)
1) UDP <=> dUDP. Reaction R02018 (JWJ88_07475, nrdE, JWJ88_18180, nrdF), as in step 7 of module M00053.
2) dUDP <=> dUTP. Reaction R02331 (ndk), as in step 8 of module M00053.
3) dUTP => dUMP. dUTP + H2O <=> dUMP + Diphosphate (R02100, EC 3.6.1.23). Catalysed by dUTP diphosphatase: dut (JWJ88_03695).
4) dUMP => dTMP. 5,10-Methylenetetrahydrofolate + dUMP + NADPH + H+ <=> Tetrahydrofolate + dTMP + NADP+ (R06613, EC 2.1.1.148). Catalysed by thymidylate synthase (FAD): JWJ88_03415.
5) dTMP => dTDP. ATP + dTMP <=> ADP + dTDP (R02094, EC 2.7.4.9). Catalysed by dTMP kinase: tmk (JWJ88_07930).
6) dTDP <=> dTTP. ATP + dTDP <=> ADP + dTTP (R02093, EC 2.7.4.6). Catalysed by nucleoside-diphosphate kinase: ndk.

Guanine ribonucleotide biosynthesis, IMP => GDP,GTP (module M00050, complete in this genome)
1) IMP => Xanthosine 5'-phosphate. IMP + NAD+ + H2O <=> Xanthosine 5'-phosphate + NADH + H+ (R01130, EC 1.1.1.205). Catalysed by IMP dehydrogenase: guaB (JWJ88_02140).
2) Xanthosine 5'-phosphate => GMP. ATP + Xanthosine 5'-phosphate + Ammonia <=> AMP + Diphosphate + GMP (R01230, EC 6.3.5.2). Catalysed by GMP synthase (glutamine-hydrolysing): guaA (JWJ88_16930). Alternatively: ATP + Xanthosine 5'-phosphate + L-Glutamine + H2O <=> AMP + Diphosphate + GMP + L-Glutamate (R01231, EC 6.3.5.2). Catalysed by GMP synthase (glutamine-hydrolysing): guaA.
3) GMP <=> GDP. ATP + GMP <=> ADP + GDP (R00332, EC 2.7.4.8). Catalysed by guanylate kinase: gmk (JWJ88_04660).
4) GDP <=> GTP. ATP + GDP <=> ADP + GTP (R00330, EC 2.7.4.6). Catalysed by nucleoside-diphosphate kinase: ndk.

Pyrimidine ribonucleotide biosynthesis, UMP => UDP/UTP,CDP/CTP (module M00052, complete in this genome)
1) UMP <=> UDP. ATP + UMP <=> ADP + UDP (R00158, EC 2.7.4.22). Catalysed by uridylate kinase: JWJ88_06345.
2) UDP <=> UTP. ATP + UDP <=> ADP + UTP (R00156, EC 2.7.4.6). Catalysed by nucleoside-diphosphate kinase: ndk.
3) UTP => CTP. ATP + UTP + Ammonia <=> ADP + Orthophosphate + CTP (R00571, EC 6.3.4.2). Catalysed by CTP synthase: JWJ88_17005. Alternatively: ATP + UTP + L-Glutamine + H2O <=> ADP + Orthophosphate + CTP + L-Glutamate (R00573, EC 6.3.4.2). Catalysed by CTP synthase: JWJ88_17005.
4) CTP <=> CDP. ATP + CDP <=> ADP + CTP (R00570, EC 2.7.4.6). Catalysed by nucleoside-diphosphate kinase: ndk.

Adenine ribonucleotide degradation, AMP => Urate (module M00958, complete in this genome)
1) AMP => IMP. Reaction R00181. No gene is listed for this step.
2) IMP => Inosine. IMP + H2O <=> Inosine + Orthophosphate (R01126, EC 3.1.3.5). Catalysed by 5'/3'-nucleotidase: surE (JWJ88_00395); 5'-nucleotidase / UDP-sugar diphosphatase: JWJ88_13270.
3) From the substrate of step 1: AMP => Adenosine. AMP + H2O <=> Adenosine + Orthophosphate (R00183, EC 3.1.3.5). Catalysed by 5'/3'-nucleotidase: surE; 5'-nucleotidase / UDP-sugar diphosphatase: JWJ88_13270.
4) Adenosine => Inosine. Adenosine + H2O <=> Inosine + Ammonia (R01560, EC 3.5.4.4). Catalysed by adenosine deaminase: JWJ88_08305; purine-nucleoside/S-methyl-5'-thioadenosine phosphorylase / adenosine deaminase: pgeF (JWJ88_08255).
5) Inosine <=> Hypoxanthine. Inosine + Orthophosphate <=> Hypoxanthine + alpha-D-Ribose 1-phosphate (R01863, EC 2.4.2.1). Catalysed by purine-nucleoside phosphorylase: JWJ88_01795; purine-nucleoside/S-methyl-5'-thioadenosine phosphorylase / adenosine deaminase: pgeF.
6) Hypoxanthine => Xanthine. Hypoxanthine + NAD+ + H2O <=> Xanthine + NADH + H+ (R01768, EC 1.17.1.4). Catalysed by xanthine dehydrogenase small subunit: xdhA (JWJ88_04535); xanthine dehydrogenase large subunit: xdhB (JWJ88_04530).
7) Xanthine => Urate. Xanthine + NAD+ + H2O <=> Urate + NADH + H+ (R02103, EC 1.17.1.4). Catalysed by xanthine dehydrogenase small subunit: xdhA; xanthine dehydrogenase large subunit: xdhB.

Adenine ribonucleotide biosynthesis, IMP => ADP,ATP (module M00049, complete in this genome)
1) IMP => N6-(1,2-Dicarboxyethyl)-AMP. GTP + IMP + L-Aspartate <=> GDP + Orthophosphate + N6-(1,2-Dicarboxyethyl)-AMP (R01135, EC 6.3.4.4). Catalysed by adenylosuccinate synthase: JWJ88_02185.
2) N6-(1,2-Dicarboxyethyl)-AMP => AMP. N6-(1,2-Dicarboxyethyl)-AMP <=> Fumarate + AMP (R01083, EC 4.3.2.2). Catalysed by adenylosuccinate lyase: JWJ88_13920.
3) AMP <=> ADP. ATP + AMP <=> 2 ADP (R00127, EC 2.7.4.3). Catalysed by adenylate kinase: JWJ88_02920.
4) ADP <=> ATP. ATP + NDP <=> ADP + Nucleoside triphosphate (R00331, EC 2.7.4.6). Catalysed by nucleoside-diphosphate kinase: ndk.

Guanine ribonucleotide degradation, GMP => Urate (module M00959, complete in this genome)
1) GMP => Guanosine. GMP + H2O <=> Guanosine + Orthophosphate (R01227, EC 3.1.3.5). Catalysed by 5'/3'-nucleotidase: surE; 5'-nucleotidase / UDP-sugar diphosphatase: JWJ88_13270.
2) Guanosine <=> Guanine. Guanosine + Orthophosphate <=> Guanine + alpha-D-Ribose 1-phosphate (R02147, EC 2.4.2.1). Catalysed by purine-nucleoside phosphorylase: JWJ88_01795; purine-nucleoside/S-methyl-5'-thioadenosine phosphorylase / adenosine deaminase: pgeF.
3) Guanine => Xanthine. Guanine + H2O <=> Xanthine + Ammonia (R01676, EC 3.5.4.3). Catalysed by guanine deaminase: guaD (JWJ88_04520).
4) Xanthine => Urate. Reaction R02103 (xdhA, xdhB), as in step 7 of module M00958.

Further reactions
AMP => Adenine. AMP + H2O <=> Adenine + D-Ribose 5-phosphate (R00182, EC 3.2.2.4). Catalysed by AMP nucleosidase: JWJ88_09965.
Adenine <=> AMP. AMP + Diphosphate <=> Adenine + 5-Phospho-alpha-D-ribose 1-diphosphate (R00190, EC 2.4.2.7). Catalysed by adenine phosphoribosyltransferase: JWJ88_16580.
Adenine => Hypoxanthine. Adenine + H2O <=> Hypoxanthine + Ammonia (R01244, EC 3.5.4.2). Catalysed by adenine deaminase: ade (JWJ88_13535).
dGTP => Deoxyguanosine. dGTP + H2O <=> Deoxyguanosine + Triphosphate (R01856, EC 3.1.5.1). Catalysed by dGTPase: JWJ88_03380.
dGMP => Deoxyguanosine. dGMP + H2O <=> Deoxyguanosine + Orthophosphate (R01968, EC 3.1.3.5, 3.1.3.89). Catalysed by 5'/3'-nucleotidase: surE; 5'-nucleotidase: JWJ88_00140; 5'-nucleotidase / UDP-sugar diphosphatase: JWJ88_13270.
Deoxyguanosine <=> Guanine. Deoxyguanosine + Orthophosphate <=> Guanine + 2-Deoxy-D-ribose 1-phosphate (R01969, EC 2.4.2.1). Catalysed by purine-nucleoside phosphorylase: JWJ88_01795.
Guanine => GMP. GMP + Diphosphate <=> Guanine + 5-Phospho-alpha-D-ribose 1-diphosphate (R01229, EC 2.4.2.22). Catalysed by xanthine phosphoribosyltransferase: gpt (JWJ88_07865).
dGMP <=> dGDP. ATP + dGMP <=> ADP + dGDP (R02090, EC 2.7.4.8). Catalysed by guanylate kinase: gmk.
Uracil => UMP. UMP + Diphosphate <=> Uracil + 5-Phospho-alpha-D-ribose 1-diphosphate (R00966, EC 2.4.2.9). Catalysed by uracil phosphoribosyltransferase: upp (JWJ88_08300).
UMP => Uridine. UMP + H2O <=> Uridine + Orthophosphate (R00963, EC 3.1.3.5). Catalysed by 5'/3'-nucleotidase: surE; 5'-nucleotidase / UDP-sugar diphosphatase: JWJ88_13270.
CMP => Cytidine. CMP + H2O <=> Cytidine + Orthophosphate (R00511, EC 3.1.3.5). Catalysed by 5'/3'-nucleotidase: surE; 5'-nucleotidase / UDP-sugar diphosphatase: JWJ88_13270.
CMP <=> CDP. ATP + CMP <=> ADP + CDP (R00512, EC 2.7.4.25). Catalysed by CMP/dCMP kinase: JWJ88_18980.
Cytidine => Uridine. Cytidine + H2O <=> Uridine + Ammonia (R01878, EC 3.5.4.5). Catalysed by cytidine deaminase: JWJ88_08320.
dUMP => dUDP. ATP + dUMP <=> ADP + dUDP (R02098, EC 2.7.4.9). Catalysed by dTMP kinase: tmk.
dUMP => Deoxyuridine. dUMP + H2O <=> Deoxyuridine + Orthophosphate (R02102, EC 3.1.3.5, 3.1.3.89). Catalysed by 5'/3'-nucleotidase: surE; 5'-nucleotidase: JWJ88_00140; 5'-nucleotidase / UDP-sugar diphosphatase: JWJ88_13270.
dCMP => Deoxycytidine. dCMP + H2O <=> Deoxycytidine + Orthophosphate (R01664, EC 3.1.3.5, 3.1.3.89). Catalysed by 5'/3'-nucleotidase: surE; 5'-nucleotidase: JWJ88_00140; 5'-nucleotidase / UDP-sugar diphosphatase: JWJ88_13270.
dCMP <=> dCDP. ATP + dCMP <=> ADP + dCDP (R01665, EC 2.7.4.25). Catalysed by CMP/dCMP kinase: JWJ88_18980.
Deoxycytidine => Deoxyuridine. Deoxycytidine + H2O <=> Deoxyuridine + Ammonia (R02485, EC 3.5.4.5). Catalysed by cytidine deaminase: JWJ88_08320.
dCTP => dUTP. dCTP + H2O <=> dUTP + Ammonia (R02325, EC 3.5.4.13). Catalysed by dCTP deaminase: JWJ88_04100.
dTMP => Thymidine. dTMP + H2O <=> Thymidine + Orthophosphate (R01569, EC 3.1.3.5, 3.1.3.89). Catalysed by 5'/3'-nucleotidase: surE; 5'-nucleotidase: JWJ88_00140; 5'-nucleotidase / UDP-sugar diphosphatase: JWJ88_13270.
Thymidine <=> Thymine. Thymidine + Orthophosphate <=> Thymine + 2-Deoxy-D-ribose 1-phosphate (R01570, EC 2.4.2.4). Catalysed by thymidine phosphorylase: JWJ88_08315.
dTTP => dTMP. dTTP + H2O <=> dTMP + Diphosphate (R11323, EC 3.6.1.9, 3.6.1.-). Catalysed by nucleoside triphosphate diphosphatase: mazG (JWJ88_05360); nucleoside triphosphate pyrophosphatase: maf (JWJ88_19245).
Adenosine <=> Adenine. Adenosine + Orthophosphate <=> Adenine + alpha-D-Ribose 1-phosphate (R01561, EC 2.4.2.1). Catalysed by purine-nucleoside phosphorylase: JWJ88_01795; purine-nucleoside/S-methyl-5'-thioadenosine phosphorylase / adenosine deaminase: pgeF.
Xanthine => Xanthosine 5'-phosphate. Xanthosine 5'-phosphate + Diphosphate <=> Xanthine + 5-Phospho-alpha-D-ribose 1-diphosphate (R02142, EC 2.4.2.22). Catalysed by xanthine phosphoribosyltransferase: gpt.
Xanthosine 5'-phosphate => Xanthosine. Xanthosine 5'-phosphate + H2O <=> Xanthosine + Orthophosphate (R02719, EC 3.1.3.5). Catalysed by 5'/3'-nucleotidase: surE; 5'-nucleotidase / UDP-sugar diphosphatase: JWJ88_13270.
Xanthosine <=> Xanthine. Xanthosine + Orthophosphate <=> Xanthine + alpha-D-Ribose 1-phosphate (R02297, EC 2.4.2.1). Catalysed by purine-nucleoside phosphorylase: JWJ88_01795.
ATP => AMP. ATP + H2O <=> AMP + Diphosphate (R00087, EC 3.6.1.9). Catalysed by nucleoside triphosphate diphosphatase: mazG.
ATP => dATP. ATP + Formate <=> dATP + CO2 + H2O (R11634, EC 1.1.98.6). Catalysed by ribonucleoside-triphosphate reductase (formate): JWJ88_19965.
GTP => GMP. GTP + H2O <=> GMP + Diphosphate (R00426, EC 3.6.1.9). Catalysed by nucleoside triphosphate diphosphatase: mazG.
GTP => dGTP. GTP + Formate <=> dGTP + CO2 + H2O (R11633, EC 1.1.98.6). Catalysed by ribonucleoside-triphosphate reductase (formate): JWJ88_19965.
UTP => UMP. UTP + H2O <=> UMP + Diphosphate (R00662, EC 3.6.1.9, 3.6.1.-). Catalysed by nucleoside triphosphate diphosphatase: mazG; nucleoside triphosphate pyrophosphatase: maf.
UTP => dUTP. UTP + Formate <=> dUTP + CO2 + H2O (R11635, EC 1.1.98.6). Catalysed by ribonucleoside-triphosphate reductase (formate): JWJ88_19965.
CTP => CMP. CTP + H2O <=> CMP + Diphosphate (R00515, EC 3.6.1.9, 3.6.1.-). Catalysed by nucleoside triphosphate diphosphatase: mazG; nucleoside triphosphate pyrophosphatase: maf.
CTP => dCTP. CTP + Formate <=> dCTP + CO2 + H2O (R11636, EC 1.1.98.6). Catalysed by ribonucleoside-triphosphate reductase (formate): JWJ88_19965.
XTP => Xanthosine 5'-phosphate. XTP + H2O <=> Xanthosine 5'-phosphate + Diphosphate (R02720, EC 3.6.1.66). Catalysed by XTP/dITP diphosphohydrolase: rdgB (JWJ88_10785).
dIDP <=> dITP. ATP + dIDP <=> ADP + dITP (R03530, EC 2.7.4.6). Catalysed by nucleoside-diphosphate kinase: ndk.
dITP => 2'-Deoxyinosine 5'-phosphate. dITP + H2O <=> 2'-Deoxyinosine 5'-phosphate + Diphosphate (R03531, EC 3.6.1.66). Catalysed by XTP/dITP diphosphohydrolase: rdgB.
2'-Deoxyinosine 5'-phosphate => Deoxyinosine. 2'-Deoxyinosine 5'-phosphate + H2O <=> Deoxyinosine + Orthophosphate (R12958, EC 3.1.3.5, 3.1.3.89). Catalysed by 5'/3'-nucleotidase: surE; 5'-nucleotidase: JWJ88_00140; 5'-nucleotidase / UDP-sugar diphosphatase: JWJ88_13270.
Deoxyinosine <=> Hypoxanthine. Deoxyinosine + Orthophosphate <=> Hypoxanthine + 2-Deoxy-D-ribose 1-phosphate (R02748, EC 2.4.2.1). Catalysed by purine-nucleoside phosphorylase: JWJ88_01795.
IDP <=> ITP. ATP + IDP <=> ADP + ITP (R00722, EC 2.7.4.6). Catalysed by nucleoside-diphosphate kinase: ndk.
dAMP <=> dADP. ATP + dAMP <=> ADP + dADP (R01547, EC 2.7.4.3). Catalysed by adenylate kinase: JWJ88_02920.
dAMP => Deoxyadenosine. dAMP + H2O <=> Deoxyadenosine + Orthophosphate (R02088, EC 3.1.3.5, 3.1.3.89). Catalysed by 5'/3'-nucleotidase: surE; 5'-nucleotidase: JWJ88_00140; 5'-nucleotidase / UDP-sugar diphosphatase: JWJ88_13270.
Deoxyadenosine => Deoxyinosine. Deoxyadenosine + H2O <=> Deoxyinosine + Ammonia (R02556, EC 3.5.4.4). Catalysed by adenosine deaminase: JWJ88_08305.
Deoxyadenosine <=> Adenine. Deoxyadenosine + Orthophosphate <=> Adenine + 2-Deoxy-D-ribose 1-phosphate (R02557, EC 2.4.2.1). Catalysed by purine-nucleoside phosphorylase: JWJ88_01795.

Modules complete in this genome
Adenine ribonucleotide biosynthesis, IMP => ADP,ATP (M00049)
Guanine ribonucleotide biosynthesis, IMP => GDP,GTP (M00050)
Pyrimidine ribonucleotide biosynthesis, UMP => UDP/UTP,CDP/CTP (M00052)
Deoxyribonucleotide biosynthesis, ADP/GDP/CDP/UDP => dATP/dGTP/dCTP/dUTP (M00053)
Pyrimidine deoxyribonucleotide biosynthesis, UDP => dTTP (M00938)
Guanine ribonucleotide degradation, GMP => Urate (M00959)
Adenine ribonucleotide degradation, AMP => Urate (M00958)
